One subsystem of AGORA2 Escherichia coli 10 0869, a genome-scale metabolic model of Escherichia coli 10 0869, version 2.01: 34 reactions and 60 genes.

1. ATP:D-allose 6-phosphotransferase
   D-Allose + ATP ⇌ ADP + D-Allose 6-phosphate + H+  (cytosol)
   Genes: WP_000291252.1

2. Alditol:NADP+ 1-oxidoreductase
   Glycitol + NADP+ ⇌ Aldose + H+ + NADPH  (cytosol)
   Genes: WP_001186359.1

3. Alditol:NAD+ 1-oxidoreductase
   Glycitol + NAD+ ⇌ Aldose + H+ + NADH  (cytosol)
   Genes: WP_001186359.1

4. alpha-D-Glucose:NADP+ 1-oxidoreductase
   NADP+ + D-glucitol ⇌ D-glucose + H+ + NADPH  (cytosol)
   Genes: WP_001186359.1

5. xylose isomerase, EC 5.3.1.5
   D-glucose ⇌ D-Fructose  (cytosol)
   Genes: (WP_001149589.1 or BC20_RS04725) or (BC20_RS02345 or WP_000789986.1)

6. D-Fructose 2-phosphate phosphatase
   beta-D-Fructose 2-phosphate + H2O ⇌ D-Fructose + H+ + phosphate  (cytosol)
   Genes: WP_001302045.1

7. Hexokinase (D-Fructose:ATP), EC 2.7.1.1, 2.7.1.4
   ATP + D-Fructose → ADP + D-Fructose 6-phosphate + H+  (cytosol)

8. ADP:D-fructose-6-phosphate 1-phosphotransferase
   ADP + D-Fructose 6-phosphate ⇌ AMP + D-Fructose 1,6-bisphosphate + H+  (cytosol)
   Genes: WP_001300603.1 or BC20_RS03670 or WP_000621639.1

9. mannitol-1-phosphate 5-dehydrogenase, EC 1.1.1.17
   D-Mannitol 1-phosphate + NAD+ ⇌ D-Fructose 6-phosphate + H+ + NADH  (cytosol)
   Genes: (BC20_RS04600 or WP_000645404.1 or WP_071525045.1) or (BC20_RS04600 or WP_000645404.1 or WP_071525045.1)

10. Mannose-6-Phosphate Isomerase, EC 5.3.1.8
   D-Mannose 6-phosphate ⇌ D-Fructose 6-phosphate  (cytosol)
   Genes: BC20_RS12175 or BC20_RS12265 or BC20_RS14795 or WP_001170658.1

11. sorbitol-6-phosphate dehydrogenase, EC 1.1.1.140
   NAD+ + D-Sorbitol 6-phosphate ⇌ D-Fructose 6-phosphate + H+ + NADH  (cytosol)
   Genes: (WP_001195421.1 or BC20_RS08930 or BC20_RS02370) or (BC20_RS08930 or WP_001195421.1 or BC20_RS02370)

12. Ketohexokinase, EC 2.7.1.3
   ATP + D-Fructose → ADP + D-Fructose 1-phosphate + H+  (cytosol)
   Genes: BC20_RS02600

13. D-Fructose 1-Phosphate D-Glyceraldehyde-3-Phosphate-Lyase, EC 4.1.2.13
   D-Fructose 1-phosphate ⇌ Dihydroxyacetone phosphate + D-Glyceraldehyde  (cytosol)
   Genes: (BC20_RS30275 or BC20_RS07825) or WP_000440775.1

14. L-fuculose 1-phosphate aldolase, EC 4.1.2.17
   L-Fuculose 1-phosphate ⇌ Dihydroxyacetone phosphate + (S)-lactaldehyde  (cytosol)
   Genes: BC20_RS08455 or BC20_RS06870

15. Rhamnulose-1-phosphate aldolase, EC 4.1.2.19
   L-Rhamnulose 1-phosphate ⇌ Dihydroxyacetone phosphate + (S)-lactaldehyde  (cytosol)
   Genes: BC20_RS02975 or WP_001179721.1

16. Triokinase, EC 2.7.1.28
   ATP + D-Glyceraldehyde → ADP + Glyceraldehyde 3-phosphate + H+  (cytosol)
   Genes: WP_000706350.1 or WP_001301934.1 or BC20_RS21935

17. alpha-D-mannosyl-3-phosphoglycerate phosphohydrolase
   2-(alpha-D-Mannosyl)-3-phosphoglycerate + H2O ⇌ H+ + 2(alpha-D-Mannosyl)-D-glycerate + phosphate  (cytosol)
   Genes: WP_001303848.1

18. ATP:erythritol 4-phosphotransferase
   ATP + Erythritol ⇌ ADP + D-Erythritol 4-phosphate  (cytosol)
   Genes: BC20_RS02855 or WP_000136788.1

19. Fructose-2, 6-Bisphosphate 2-Phosphatase, EC 3.1.3.46
   beta-D-fructofuranose 2,6-bisphosphate(4-) + H2O → D-Fructose 6-phosphate + phosphate  (cytosol)
   Genes: BC20_RS22140

20. L-fucose isomerase, EC 5.3.1.25
   L-fucose ⇌ L-fuculose  (cytosol)
   Genes: WP_001033899.1 or BC20_RS08445

21. L-fuculokinase, EC 2.7.1.51
   ATP + L-fuculose → ADP + L-Fuculose 1-phosphate + H+  (cytosol)
   Genes: BC20_RS08440 or WP_000808390.1

22. Fucokinase, EC 2.7.1.52
   ATP + L-fucose → ADP + L-Fucose 1-phosphate + H+  (cytosol)
   Genes: WP_000091263.1 or BC20_RS11370

23. Hexokinase (D-Mannose:ATP), EC 2.7.1.1, 2.7.1.7
   ATP + D-Mannose → ADP + H+ + D-Mannose 6-phosphate  (cytosol)

24. Phosphomannomutase, EC 5.4.2.8
   D-Mannose 1-phosphate ⇌ D-Mannose 6-phosphate  (cytosol)
   Genes: BC20_RS12270 or BC20_RS12180

25. Mannose-1-Phosphate Guanylyltransferase (GDP), EC 2.7.7.22
   GDP + H+ + D-Mannose 1-phosphate → GDP-alpha-D-mannose(2-) + phosphate  (cytosol)
   Genes: (BC20_RS12175 or BC20_RS12265) or (BC20_RS12265 or BC20_RS12175)

26. GDP-D-Mannose Dehydratase, EC 4.2.1.47
   GDP-alpha-D-mannose(2-) → GDP-4-dehydro-6-deoxy-alpha-D-mannose(2-) + H2O  (cytosol)
   Genes: BC20_RS12250 or WP_000169624.1 or WP_000048186.1 or BC20_RS12155

27. GDP-L-Fucose Synthase, EC 1.1.1.271
   GDP-4-dehydro-6-deoxy-alpha-D-mannose(2-) + H+ + NADPH → GDP-L-fucose(2-) + NADP+  (cytosol)
   Genes: BC20_RS12160 or BC20_RS12255

28. Alpha-galactosidase (EC 3.2.1.22)
   H2O + mannotriose (beta-1,4) ⇌ D-Galactose + Melibiose  (cytosol)
   Genes: BC20_RS01810

29. mannitol 1 phosphatase
   H2O + D-Mannitol 1-phosphate → D-Mannitol + phosphate  (cytosol)
   Genes: BC20_RS19295

30. L-rhamnose isomerase, EC 5.3.1.14
   L-Rhamnose ⇌ L-Rhamnulose  (cytosol)
   Genes: (WP_001301857.1 or BC20_RS02970) or (WP_001301857.1 or BC20_RS02970)

31. rhamnulokinase, EC 2.7.1.5
   ATP + L-Rhamnulose → ADP + H+ + L-Rhamnulose 1-phosphate  (cytosol)
   Genes: WP_000144081.1 or BC20_RS02965

32. salicylaldehyde:NAD+ oxidoreductase
   H2O + NAD+ + Salicylaldehyde ⇌ 2 H+ + NADH + Salicylic acid, o-Hydroxybenzoic acid  (cytosol)
   Genes: BC20_RS05545 or WP_000799956.1

33. L-sorbose 1-phosphate reductase, EC 1.1.1.-
   NADPH + L-Sorbose 1-phosphate ⇌ NADP+ + D-Sorbitol 6-phosphate  (cytosol)
   Genes: WP_000853215.1 or BC20_RS02395 or WP_000858545.1

34. Xylitol:NADP+ oxidoreductase, EC 1.1.1.179
   NADP+ + xylitol ⇌ H+ + NADPH + aldehydo-D-xylose  (cytosol)
   Genes: WP_001186359.1

Subsystem: Fructose and mannose metabolism